One subsystem of AGORA 1.03 Streptococcus oralis Uo5, a genome-scale metabolic model of Streptococcus oralis Uo5: 5 reactions and 5 genes.

1. glutamate racemase, EC 5.1.1.3
   D-Glutamate <-> L-glutamate(1-)  (cytosol)
   Genes: 927666.3.peg.298

2. L-Alanine Transaminase, EC 2.6.1.2
   2-Oxoglutarate + L-alanine <-> L-glutamate(1-) + pyruvate  (cytosol)
   Genes: 927666.3.peg.196

3. Glutamine Synthetase, EC 6.3.1.2
   ATP + L-glutamate(1-) + Ammonium -> ADP + L-glutamine + proton + hydrogenphosphate  (cytosol)
   Genes: 927666.3.peg.317

4. Glutamate Decarboxylase, EC 4.1.1.15
   L-glutamate(1-) + proton -> 4-Aminobutanoate + carbon dioxide  (cytosol)
   Genes: g.3717.peg.1111

5. glutamate dehydrogenase (NADP), EC 1.4.1.13, 1.4.1.3, 1.4.1.4
   L-glutamate(1-) + Water + Nicotinamide adenine dinucleotide phosphate <-> 2-Oxoglutarate + proton + Nicotinamide adenine dinucleotide phosphate - reduced + Ammonium  (cytosol)
   Genes: 927666.3.peg.699

Genes: 927666.3.peg.196, 927666.3.peg.317, g.3717.peg.1111, 927666.3.peg.699, 927666.3.peg.298

Subsystem: Glutamate metabolism